Pathway: Biosynthesis of various alkaloids - Burkholderia humptydooensis MSMB43
KEGG pathway bud00996
Organism: Burkholderia humptydooensis MSMB43 (Prokaryotes > Bacteria > Betaproteobacteria > Burkholderia)
The steps and any description are KEGG's general ones. This genome's genes are matched to them by orthology.
Class: Metabolism > Biosynthesis of other secondary metabolites

Reactions
  Feruloyl-CoA => 4-Hydroxy-3-methoxyphenyl-beta-hydroxypropanoyl-CoA. Feruloyl-CoA + H2O <=> 4-Hydroxy-3-methoxyphenyl-beta-hydroxypropanoyl-CoA (R05772, EC 4.1.2.61). Catalysed by feruloyl-CoA hydratase/lyase: AQ610_19070.
  4-Hydroxy-3-methoxyphenyl-beta-hydroxypropanoyl-CoA <=> 4-Hydroxy-3-methoxy-benzaldehyde + Acetyl-CoA (R05773, EC 4.1.2.61). Catalysed by feruloyl-CoA hydratase/lyase: AQ610_19070.
